haeplu (asaldivar93/haematococcus_lacustris): Reactions with no subsystem (part 2 of 3)
Organism: an organism or community that the file does not name
559 reactions and 348 genes.

186. L-allo-Threonine Aldolase, EC 2.1.2.1, 4.1.2.48, 4.1.2.49, 4.1.2.5
   L-Allo-threonine <-> Acetaldehyde + Glycine  (cytoplasm)
   Genes: KAL6756696.1

187. Hydrolysis of leucylglycine, EC 3.4.11.1, 3.4.11.23
   H2O + Leucylglycine <-> Glycine + L-Leucine  (cytoplasm)
   Genes: KAL6747733.1

188. Alanyl aminopeptidase (cys-gly), EC 3.4.11.1, 3.4.11.2, 3.4.11.23, 3.4.13.-, 3.4.13.18
   Cys Gly + H2O <-> L-Cysteine + Glycine  (cytoplasm)
   Genes: KAL6747733.1 or KAL6749281.1

189. NADPH:CoA-glutathione oxidoreductase EC:1.8.1.9, EC 1.8.1.10
   2 L-Cysteine + NADP+ <-> L Cystine + H+ + NADPH  (cytoplasm)
   Genes: KAL6758933.1 or KAL6751485.1

190. Glycine Cleavage System, EC 1.4.1.27, 1.4.4.2, 1.8.1.4, 2.1.2.10
   Glycine + NAD+ + 5,6,7,8-Tetrahydrofolate <-> CO2 + 5,10-Methylenetetrahydrofolate + NADH + Ammonium  (cytoplasm)
   Genes: KAL6764852.1

191. MTHFD2, EC 1.5.1.15, 1.5.1.5
   5,10-Methylenetetrahydrofolate + NAD+ <-> H+ + NADH + 5,10-Methenyltetrahydrofolate  (cytoplasm)
   Genes: KAL6759866.1 or KAL6747918.1 or KAL6749380.1

192. Aminomethyltransferase, EC 2.1.2.10, 3.5.4.9
   5-Formyltetrahydrofolate + H+ <-> H2O + 5,10-Methenyltetrahydrofolate  (cytoplasm)
   Genes: KAL6759866.1 or KAL6747918.1 or KAL6749380.1

193. Methylenetetrahydrofolate dehydrogenase (NADP), EC 1.5.1.15, 1.5.1.5
   5,10-Methylenetetrahydrofolate + NADP+ <-> 5,10-Methenyltetrahydrofolate + NADPH  (cytoplasm)
   Genes: KAL6759866.1 or KAL6747918.1 or KAL6749380.1

194. Methenyltetrahydrofolate cyclohydrolase, EC 1.5.1.15, 3.5.4.9
   H2O + 5,10-Methenyltetrahydrofolate <-> 10-Formyltetrahydrofolate + H+  (cytoplasm)
   Genes: KAL6759866.1 or KAL6747918.1 or KAL6749380.1

195. Hydrolysis of Prolylglycine in the small intestine for cellular uptake, EC 3.4.13.18, 3.4.13.9
   Glycylproline + H2O <-> Glycine + L-Proline  (cytoplasm)
   Genes: KAL6761203.1

196. Alanine glyoxylate aminotransferase  irreversible, EC 2.6.1.44, 2.6.1.45, 2.6.1.7
   L-Alanine + Glyoxylate <-> Glycine + Pyruvate  (cytoplasm)
   Genes: KAL6747177.1 or KAL6751910.1

197. Hydrolysis of Glycylleucine in the small intestine for cellular uptake, EC 3.4.11.1, 3.4.11.2
   Glycylleucine + H2O <-> Glycine + L-Leucine  (cytoplasm)
   Genes: KAL6747733.1 or KAL6749281.1

198. Hydrolysis of glycylphenylalanine, EC 3.4.11.2
   Glycylphenylalanine + H2O <-> Glycine + L-Phenylalanine  (cytoplasm)
   Genes: KAL6749281.1

199. Hydrolysis of glycylycine for uptake, EC 3.4.11.1
   Glycylglycine C4H8N2O3 + H2O <-> 2 Glycine  (cytoplasm)
   Genes: KAL6747733.1

200. L-Phenylalanine,tetrahydrobiopterin:oxygen oxidoreductase (4-hydroxylating) Phenylalanine, tyrosine and tryptophan biosynthesis EC:1.14.16.1, EC 1.14.16.4
   L-Phenylalanine + O2 + Tetrahydrobiopterin <-> 6,7-Dihydrobiopterin + H2O + L-Tyrosine  (cytoplasm)
   Genes: KAL6751082.1

201. 2-keto-4-methylthiobutyrate transamination, EC 2.6.1.5
   2-Keto-4-methylthiobutyric acid + L-Tyrosine <-> 3-(4-Hydroxyphenyl)pyruvate + L-Methionine  (cytoplasm)
   Genes: KAL6764759.1

202. 5 methyltetrahydropteroyltriglutamate homocysteine S methyltransferase, EC 2.1.1.14
   L-Homocysteine + 5 Methyltetrahydropteroyltri L glutamate C25H36N8O12 <-> Tetrahydropteroyltri L glutamate C24H34N8O12 + L-Methionine  (cytoplasm)
   Genes: KAL6745237.1

203. Methionine g lyase, EC 4.4.1.11
   H2O + L-Methionine <-> 2-Oxobutanoate + Methanethiol + Ammonium  (cytoplasm)
   Genes: KAL6747628.1 or KAL6750507.1

204. Selenomethionine methanethiol-lyase (deaminating), EC 4.4.1.1, 4.4.1.11
   H2O + Selenomethionine <-> 2-Oxobutanoate + Methaneselenol + Ammonium  (cytoplasm)
   Genes: KAL6747628.1 or KAL6750507.1

205. Methionyl-tRNA synthetase, EC 6.1.1.10
   ATP + L-Methionine + tRNA(Met) <-> AMP + L-Methionyl-tRNA (Met) + Diphosphate  (cytoplasm)
   Genes: KAL6765398.1 or KAL6749445.1

206. Methionine Transaminase, EC 2.6.1.88
   Pyruvate + L-Methionine <-> L-Alanine + 4-Methyl-Thio-Oxo-Butyrate  (cytoplasm)
   Genes: KAL6764759.1 or KAL6752263.1 or KAL6755596.1

207. Tyrosyl-tRNA synthetase, EC 6.1.1.1
   ATP + TRNA(Tyr) + L-Tyrosine <-> AMP + Diphosphate + L-Tyrosyl-tRNA(Tyr)  (cytoplasm)
   Genes: KAL6745630.1 or KAL6756924.1

208. L-Tyrosine carboxy-lyase, EC 4.1.1.25, 4.1.1.28
   L-Tyrosine + H+ <-> CO2 + Tyramine  (cytoplasm)
   Genes: KAL6764535.1

209. Tyramine:oxygen oxidoreductase(deaminating)(flavin-containing) (cytosol), EC 1.4.3.-, 1.4.3.21, 1.4.3.22, 1.4.3.4, 1.4.3.6, 1.4.9.2, 1.4.99.4
   Tyramine + H2O + O2 <-> Hydrogen peroxide + Ammonium + 4-Hydroxyphenylacetaldehyde  (cytoplasm)
   Genes: KAL6755672.1

210. L-Phenylalanine carboxy-lyase, EC 4.1.1.28, 4.1.1.53
   H+ + L-Phenylalanine <-> Phenethylamine + CO2  (cytoplasm)
   Genes: KAL6764535.1

211. Phenethylamine oxidase, EC 1.4.3.21, 1.4.3.22, 1.4.3.4, 1.4.3.6
   O2 + H2O + Phenethylamine <-> Ammonium + Phenylacetaldehyde + Hydrogen peroxide  (cytoplasm)
   Genes: KAL6755672.1

212. Aldehyde dehydrogenase  2 phenylethanol  NAD, EC 1.1.1.1, 1.1.1.90
   H+ + NADH + Phenylacetaldehyde <-> 2 phenylethanol + NAD+  (cytoplasm)
   Genes: KAL6759519.1 or KAL6752073.1

213. Aldehyde dehydrogenase (phenylacetaldehyde, NAD), EC 1.2.1.19, 1.2.1.3, 1.2.1.39, 1.2.1.5
   H2O + NAD+ + Phenylacetaldehyde <-> 2 H+ + NADH + Phenylacetic acid  (cytoplasm)
   Genes: KAL6759519.1

214. Amidase, EC 3.5.1.11, 3.5.1.4
   H2O + 2 Phenylacetamide <-> Ammonium + Phenylacetic acid  (cytoplasm)
   Genes: KAL6763830.1

215. Metabolism (Formation/Degradation) of LeuPro, EC 3.4.13.9
   H2O + Leucyl-Proline <-> L-Leucine + L-Proline  (cytoplasm)
   Genes: KAL6761203.1

216. Hydrolysis of Leucylleucine in the small intestine for cellular uptake, EC 3.4.11.1
   H2O + Leucylleucine <-> 2 L-Leucine  (cytoplasm)
   Genes: KAL6747733.1

217. PANO, EC 1.2.1.19, 1.2.1.22, 1.2.1.23, 1.2.1.3
   H2O + Methylglyoxal + NAD+ <-> 2 H+ + NADH + Pyruvate  (cytoplasm)
   Genes: KAL6759519.1

218. Pyruvate kinase(2), EC 2.7.1.40
   H+ + Phosphoenolpyruvate + UDP <-> Pyruvate + UTP  (cytoplasm)
   Genes: KAL6747625.1 or KAL6762561.1

219. Fumarylpyruvate hydrolase, EC 3.7.1.20, 3.7.1.5
   3-Fumarylpyruvate + H2O <-> Fumarate + H+ + Pyruvate  (cytoplasm)
   Genes: KAL6753257.1

220. Fumarate reductase, EC 1.3.5.1, 1.3.99.1
   Fumarate + Ubiquinol-8 <-> Ubiquinone-8 + Succinate  (cytoplasm)
   Genes: KAL6762578.1

221. FRD, EC 1.3.5.1, 1.3.99.1
   Fumarate + FADH2 <-> Succinate + FAD  (cytoplasm)
   Genes: KAL6762578.1

222. Fumarylacetoacetase, EC 3.7.1.2
   4-Fumarylacetoacetate + H2O <-> Acetoacetate + Fumarate + H+  (cytoplasm)
   Genes: KAL6760712.1

223. Adenylosuccinate lyase, EC 4.3.2.2
   (S)-2-[5-Amino-1-(5-phospho-D-ribosyl)imidazole-4-carboxamido]succinate <-> 5-Amino-1-(5-Phospho-D-ribosyl)imidazole-4-carboxamide + Fumarate  (cytoplasm)
   Genes: KAL6756697.1

224. Phosphoenolpyruvate synthase, EC 2.7.1.40, 2.7.9.2
   ATP + H2O + Pyruvate <-> AMP + 2 H+ + Phosphoenolpyruvate + Phosphate  (cytoplasm)
   Genes: KAL6747625.1 or KAL6762561.1

225. Isochorismatase, EC 3.3.2.1
   H2O + Isochorismate <-> 2,3-Dihydro-2,3-dihydroxybenzoate + Pyruvate  (cytoplasm)
   Genes: KAL6760703.1

226. 2-dehydro-3-deoxy-phosphogluconate aldolase, EC 4.1.3.16, 4.1.3.17, 4.1.3.42
   (4R)-4-Hydroxy-2-oxoglutarate <-> Pyruvate + Glyoxylate  (cytoplasm)
   Genes: KAL6758984.1

227. Glycolate dehydrogenase (NADP), EC 1.1.1.21, 1.1.1.26, 1.1.1.79
   Glyoxylate + H+ + NADPH <-> Glycolate + NADP+  (cytoplasm)
   Genes: KAL6763321.1 or KAL6762565.1

228. Glycolaldehyde dehydrogenase, EC 1.2.1.19, 1.2.1.21, 1.2.1.3, 1.2.1.4, 1.2.1.5, 1.2.1.69
   Glycolaldehyde + H2O + NAD+ <-> Glycolate + 2 H+ + NADH  (cytoplasm)
   Genes: KAL6759519.1

229. Nucleoside-diphosphate kinase (ATP:UDP), EC 2.7.4.6
   ATP + UDP <-> ADP + UTP  (cytoplasm)
   Genes: KAL6748653.1 or KAL6762290.1

230. UTP cytidine 5'-phosphotransferase, EC 2.7.1.48
   Cytidine + UTP <-> CMP + UDP  (cytoplasm)
   Genes: KAL6751160.1 or KAL6752402.1 or KAL6744717.1

231. UDP-N-acetylgalactosamine diphosphorylase, EC 2.7.7.23, 2.7.7.64, 2.7.7.83
   UTP + N-Acetyl-D-galactosamine 1-phosphate + H+ <-> UDP-N-acetyl-D-galactosamine + Diphosphate  (cytoplasm)
   Genes: KAL6747103.1

232. Galactose 1 phosphate uridylyltransferase, EC 2.7.7.10, 2.7.7.64, 2.7.7.9
   Alpha-D-Galactose 1-phosphate + H+ + UTP <-> Diphosphate + UDP-galactose  (cytoplasm)
   Genes: KAL6747103.1

233. UDPgalactopyranose mutase, EC 5.4.99.9
   UDP-galactose <-> UDP-D-galacto-1,4-furanose  (cytoplasm)
   Genes: KAL6746416.1

234. Fatty-acid-CoA thioesterase (octanoate), EC 3.1.2.2, 3.1.2.20, 3.1.2.23
   H2O + Octanoyl-CoA (n-C8:0CoA) <-> CoA + H+ + Octanoate (n-C8:0)  (cytoplasm)
   Genes: KAL6754909.1

235. Aldehyde dehydrogenase  octanal  NAD, EC 1.2.1.3, 1.2.1.48, 1.2.1.5
   H2O + NAD+ + Octanal <-> 2 H+ + NADH + Octanoate (n-C8:0)  (cytoplasm)
   Genes: KAL6759519.1

236. Fatty-acid--CoA ligase (octanoate), EC 6.2.1.1, 6.2.1.2, 6.2.1.3
   Octanoate (n-C8:0) + ATP + CoA <-> Diphosphate + Octanoyl-CoA (n-C8:0CoA) + AMP  (cytoplasm)
   Genes: KAL6750699.1 or KAL6750728.1 or KAL6745935.1 or KAL6753693.1 or KAL6757995.1

237. Fatty-acid-CoA thioesterase (decanoate), EC 3.1.2.2, 3.1.2.20
   Decanoyl-CoA (n-C10:0CoA) + H2O <-> CoA + Decanoate (n-C10:0) + H+  (cytoplasm)
   Genes: KAL6754909.1

238. Aldehyde dehydrogenase  decanal  NAD, EC 1.2.1.3, 1.2.1.48, 1.2.1.5
   Decanal + H2O + NAD+ <-> Decanoate (n-C10:0) + 2 H+ + NADH  (cytoplasm)
   Genes: KAL6759519.1

239. S-Formylglutathione hydralase, EC 3.1.2.12, 3.1.2.6
   S-Formylglutathione + H2O <-> Formate + Reduced glutathione + H+  (cytoplasm)
   Genes: KAL6746774.1

240. Formaldehyde dehydrogenase, EC 1.1.1.284, 1.2.1.1
   Formaldehyde + Reduced glutathione + NAD+ <-> S-Formylglutathione + H+ + NADH  (cytoplasm)
   Genes: KAL6752073.1

241. Formaldehyde dehydrogenase, EC 1.-.-.-, 1.1.1.1, 1.1.1.284
   Hydroxymethylglutathione + NAD+ <-> S-Formylglutathione + H+ + NADH  (cytoplasm)
   Genes: KAL6759519.1 or KAL6752073.1

242. Dehydroascorbate oxidoreductase, EC 1.8.5.1
   Dehydroascorbate + 2 Reduced glutathione <-> L-Ascorbate + Oxidized glutathione + H+  (cytoplasm)
   Genes: KAL6763357.1

243. Ascorbate peroxidase, EC 1.11.1.11, 1.11.1.7
   L-Ascorbate + Hydrogen peroxide + H+ <-> Dehydroascorbate + 2 H2O  (cytoplasm)
   Genes: KAL6764688.1

244. Formaldehyde glutathione ligase (spontaneous), EC 1.1.1.284, 4.4.1.22
   Formaldehyde + Reduced glutathione <-> Hydroxymethylglutathione  (cytoplasm)
   Genes: KAL6752073.1

245. Leukotriene-C4 Synthase, EC 4.4.1.20
   Leukotriene A4 cytosol + Reduced glutathione <-> Leukotriene C4 ER  (cytoplasm)
   Genes: KAL6762803.1

246. Methylmalonate-semialdehyde dehydrogenase (propanol), EC 1.2.1.-, 1.2.1.10, 1.2.1.57, 1.2.1.87
   NAD+ + CoA + Propanal <-> Propanoyl-CoA + H+ + NADH  (cytoplasm)
   Genes: KAL6759519.1

247. Palmitoyl Coenzyme A Hydrolase, EC 2.3.1.226, 2.3.1.30, 2.3.3.13, 3.1.2.17, 3.1.2.18, 3.1.2.2, 3.1.2.20, 3.1.2.23
   H2O + Propanoyl-CoA <-> H+ + CoA + Propionate (n-C3:0)  (cytoplasm)
   Genes: KAL6749792.1 or KAL6745473.1 or KAL6747584.1 or KAL6762014.1 or KAL6764825.1 or KAL6754909.1

248. Aldehyde dehydrogenase (propanal, NADP), EC 1.1.1.1, 1.2.1.19, 1.2.1.26, 1.2.1.3, 1.2.1.4, 1.2.1.5, 1.5.1.6
   H2O + NADP+ + Propanal <-> 2 H+ + NADPH + Propionate (n-C3:0)  (cytoplasm)
   Genes: KAL6759519.1 or KAL6752073.1

249. Aldehyde dehydrogenase  propanal  NAD, EC 1.2.1.19, 1.2.1.22, 1.2.1.24, 1.2.1.26, 1.2.1.3, 1.2.1.31, 1.2.1.36, 1.2.1.4, 1.2.1.48, 1.2.1.5, 1.2.1.88
   H2O + NAD+ + Propanal <-> 2 H+ + NADH + Propionate (n-C3:0)  (cytoplasm)
   Genes: KAL6759519.1

250. Dihydrofolate reductase, EC 1.5.1.3, 1.5.1.5
   7,8-Dihydrofolate + H+ + NADPH <-> NADP+ + 5,6,7,8-Tetrahydrofolate  (cytoplasm)
   Genes: KAL6759866.1 or KAL6747918.1 or KAL6749380.1

251. Ketoglutarate semialdehyde dehydrogenase, EC 1.2.1.26, 1.2.1.3
   2 5 Dioxopentanoate C5H5O4 + H2O + NADP+ <-> 2-Oxoglutarate + 2 H+ + NADPH  (cytoplasm)
   Genes: KAL6759519.1

252. Glucose 6 phosphate isomerase, EC 5.3.1.9
   beta-D-glucose 6-phosphate <-> D-Fructose 6-phosphate  (cytoplasm)
   Genes: KAL6751206.1

253. Nucleoside diphosphate kinase  ATPIDP, EC 2.7.4.6
   ATP + IDP <-> ADP + ITP  (cytoplasm)
   Genes: KAL6748653.1 or KAL6762290.1

254. ITP:cytidine 5'-phosphotransferase, EC 2.7.1.48
   Cytidine + ITP <-> CMP + H+ + IDP  (cytoplasm)
   Genes: KAL6751160.1 or KAL6752402.1 or KAL6744717.1

255. Orotidine-5'-phosphate decarboxylase, EC 4.1.1.23
   H+ + Orotidine 5'-phosphate <-> CO2 + UMP  (cytoplasm)
   Genes: KAL6756024.1

256. Uridine kinase (GTP:Uridine), EC 2.7.1.48
   GTP + Uridine <-> GDP + H+ + UMP  (cytoplasm)
   Genes: KAL6751160.1 or KAL6752402.1 or KAL6744717.1

257. Nucleoside-diphosphate kinase (ATP:CDP), EC 2.7.4.6
   ATP + CDP <-> ADP + CTP  (cytoplasm)
   Genes: KAL6748653.1 or KAL6762290.1

258. Ethanolamine-phosphate cytidylyltransferase, EC 2.7.7.107, 2.7.7.14
   CTP + H+ + 2-Aminoethylphosphonate <-> Diphosphate + CMP-2-aminoethylphosphonate  (cytoplasm)
   Genes: KAL6761948.1

259. BNOCA, EC 1.2.1.10, 1.2.1.57
   Butanoyl-CoA + H+ + NADPH <-> Butanal + CoA + NADP+  (cytoplasm)
   Genes: KAL6759519.1

260. Alcohol dehydrogenase (butanol) NADP depnedent, EC 1.1.1.-, 1.1.1.1, 1.1.1.188, 1.1.1.2, 1.1.1.21
   Butanol + NADP+ <-> Butanal + H+ + NADPH  (cytoplasm)
   Genes: KAL6759519.1 or KAL6752073.1 or KAL6761874.1 or KAL6751874.1 or KAL6747529.1 or KAL6761312.1 or KAL6754996.1 or KAL6751872.1

261. Alcohol dehydrogenase (butanol), EC 1.1.1.-, 1.1.1.1, 1.1.1.2, 1.1.1.21
   Butanol + NAD+ <-> Butanal + H+ + NADH  (cytoplasm)
   Genes: KAL6759519.1 or KAL6752073.1 or KAL6761874.1 or KAL6751874.1 or KAL6747529.1 or KAL6761312.1 or KAL6754996.1 or KAL6751872.1

262. Aldehyde dehydrogenase (butanal, NAD), EC 1.2.1.19, 1.2.1.24, 1.2.1.3, 1.2.1.5
   Butanal + H2O + NAD+ <-> Butyrate (n-C4:0) + 2 H+ + NADH  (cytoplasm)
   Genes: KAL6759519.1

263. Pyridoxal kinase, EC 2.7.1.35
   ATP + Pyridoxal <-> ADP + H+ + Pyridoxal phosphate  (cytoplasm)
   Genes: KAL6765262.1 or KAL6760345.1

264. 5-fluorouracil phosphoribosyltransferase, EC 2.4.2.10
   5-Fluorouracil + 5-Phospho-alpha-D-ribose 1-diphosphate <-> 5-Fluorouridine monophosphate + H+ + Diphosphate  (cytoplasm)
   Genes: KAL6756024.1

265. Nicotinate-nucleotide diphosphorylase (carboxylating), EC 2.4.2.19
   2 H+ + 5-Phospho-alpha-D-ribose 1-diphosphate + Quinolinate <-> CO2 + Nicotinate D-ribonucleotide + Diphosphate  (cytoplasm)
   Genes: KAL6756892.1

266. Phosphopentomutase, EC 5.4.2.2, 5.4.2.7
   alpha-D-Ribose 1-phosphate <-> alpha-D-Ribose 5-phosphate  (cytoplasm)
   Genes: KAL6764775.1

267. Pseudouridylate synthase, EC 4.2.1.70
   Uracil + alpha-D-Ribose 5-phosphate + 2 H+ <-> Pseudouridine 5 phosphate C9H11N2O9P + H2O  (cytoplasm)
   Genes: KAL6753496.1

268. ADPribose diphosphatase, EC 3.6.1.-, 3.6.1.13, 3.6.1.21, 3.6.1.53
   ADPribose + H2O <-> AMP + 2 H+ + alpha-D-Ribose 5-phosphate  (cytoplasm)
   Genes: KAL6759895.1 or KAL6760913.1 or KAL6763309.1

269. URFGTT, EC 2.1.1.163, 2.1.1.201
   2-Octaprenyl-6-methoxy-1,4-benzoquinone + S-Adenosyl-L-methionine <-> 2-Octaprenyl-3-methyl-6-methoxy-1,4-benzoquinone + S-Adenosyl-L-homocysteine + H+  (cytoplasm)
   Genes: KAL6754929.1

270. Sirohydrochlorin dehydrogenase  NAD, EC 1.3.1.76
   NAD+ + Dihydrosirohydrochlorin C42H40N4O16 <-> H+ + NADH + Sirohydrochlorin C42H38N4O16  (cytoplasm)
   Genes: KAL6746087.1

271. Sirohydrochlorin ferrochetalase, EC 4.99.1.4
   Fe2+ + Sirohydrochlorin C42H38N4O16 <-> 2 H+ + Siroheme C42H36FeN4O16  (cytoplasm)
   Genes: KAL6746087.1

272. Sirohydrochlorin ferrochelatase, EC 4.99.1.4
   Fe2+ + Sirohydrochlorin <-> 3 H+ + Siroheme C42H36FeN4O16  (cytoplasm)
   Genes: KAL6746087.1

273. 5-Hydroxy-L-tryptophan decarboxy-lyase, EC 4.1.1.28
   5-Hydroxy-L-tryptophan + H+ <-> Serotonin + CO2  (cytoplasm)
   Genes: KAL6764535.1

274. 5-Hydroxytryptamine:oxygen oxidoreductase(deaminating)(flavin-containing), EC 1.4.3.21, 1.4.3.22, 1.4.3.4
   H2O + Serotonin + O2 <-> Hydrogen peroxide + 5-Hydroxyindoleacetaldehyde + Ammonium  (cytoplasm)
   Genes: KAL6755672.1

275. 5-Hydroxyindoleacetaldehyde:NAD+ oxidoreductase, EC 1.2.1.3
   H2O + 5-Hydroxyindoleacetaldehyde + NAD+ <-> 5-Hydroxyindoleacetate + NADH + 2 H+  (cytoplasm)
   Genes: KAL6759519.1

276. Aldehyde dehydrogenase  hexanal  NAD, EC 1.2.1.3, 1.2.1.36, 1.2.1.48, 1.2.1.5
   H2O + Hexanal + NAD+ <-> 2 H+ + Hexanoate (n-C6:0) + NADH  (cytoplasm)
   Genes: KAL6759519.1

277. Fatty acid  CoA ligase  hexanoate, EC 6.2.1.1, 6.2.1.2, 6.2.1.3
   ATP + CoA + Hexanoate (n-C6:0) <-> AMP + Hexanoyl-CoA (n-C6:0CoA) + Diphosphate  (cytoplasm)
   Genes: KAL6750699.1 or KAL6750728.1 or KAL6745935.1 or KAL6753693.1 or KAL6757995.1

278. Formation of Hexanoic Acid, EC 3.1.2.1, 3.1.2.2, 3.1.2.20, 3.1.2.23
   H2O + Hexanoyl-CoA (n-C6:0CoA) <-> H+ + CoA + Caproic Acid  (cytoplasm)
   Genes: KAL6754909.1

279. Fatty-acid--CoA ligase, EC 6.2.1.3
   ATP + CoA + Pristanic acid <-> Pristanoyl-CoA; 2,6,10,14-tetramethylpentadecanoyl-CoA + Diphosphate + AMP  (cytoplasm)
   Genes: KAL6757995.1

280. Fatty-acid--CoA ligase, EC 6.2.1.3
   ATP + CoA + Pentadecanoate C150 C15H29O2 <-> Diphosphate + AMP + Pentadecanoyl Coenzyme A  (cytoplasm)
   Genes: KAL6757995.1

281. Cyanate lyase, EC 4.2.1.104
   Cyanate + H+ + Bicarbonate <-> Carbamate + CO2  (cytoplasm)
   Genes: KAL6765814.1

282. Carbamate deaminase, EC 3.5.1.110, 4.2.1.104
   Carbamate + 2 H+ <-> CO2 + Ammonium  (cytoplasm)
   Genes: KAL6765814.1

283. Alcohol dehydrogenase (methanol), EC 1.1.1.1, 1.1.1.244
   Methanol + NAD+ <-> Formaldehyde + H+ + NADH  (cytoplasm)
   Genes: KAL6759519.1 or KAL6752073.1

284. 3'-Phospho-5'-adenylyl sulfate 3'-phosphohydrolase, EC 3.1.3.7
   H2O + 3'-Phosphoadenylyl sulfate <-> Adenosine 5'-phosphosulfate + Phosphate  (cytoplasm)
   Genes: KAL6759737.1 or KAL6750261.1

285. Sulfate adenyltransferase, EC 2.7.7.4
   ATP + GTP + H2O + Sulfate <-> Adenosine 5'-phosphosulfate + GDP + Phosphate + Diphosphate  (cytoplasm)
   Genes: KAL6754727.1

286. NAD diphosphatase, EC 3.6.1.22, 3.6.1.9
   H2O + NAD+ <-> AMP + 2 H+ + NMN  (cytoplasm)
   Genes: KAL6765196.1 or KAL6760913.1

287. 3-oxoacyl-[acyl-carrier-protein] reductase (n-C16:1), EC 1.1.1.100
   3-oxo-cis-palm-9-eoyl-[acyl-carrier protein] + H+ + NADPH <-> (R)-3-hydroxy-cis-palm-9-eoyl-[acyl-carrier protein] + NADP+  (cytoplasm)
   Genes: KAL6755339.1

288. Dihydropteroate synthase, EC 2.5.1.15
   4-Aminobenzoate + 6-hydroxymethyl-dihydropterin pyrophosphate <-> Dihydropteroate + Diphosphate  (cytoplasm)
   Genes: KAL6758375.1

289. Glutamine synthetase (uaaGgla), EC 6.3.1.2, 6.3.5.-
   Ammonium + Undecaprenyl-diphospho-N-acetylmuramoyl-(N-acetylglucosamine)-L-alanyl-gamma-D-glutamyl-L-lysyl-D-alanyl-D-alanine + ATP <-> ADP + H+ + Phosphate + Undecaprenyl-diphospho-N-acetylmuramoyl-(N-acetylglucosamine)-L-alanyl-D-isoglutaminyl-L-lysyl-D-alanyl-D-alanine  (cytoplasm)
   Genes: KAL6758587.1

290. Hydroxylamine reductase, EC 1.7.1.10, 1.7.99.1
   2 H+ + Hydroxylamine + NADH <-> H2O + NAD+ + Ammonium  (cytoplasm)
   Genes: KAL6764827.1 or KAL6762623.1

291. Phosphopentomutase 2 (deoxyribose), EC 5.4.2.7
   2-Deoxy-D-ribose 1-phosphate <-> 2-Deoxy-D-ribose 5-phosphate  (cytoplasm)
   Genes: KAL6764775.1

292. Alcohol dehydrogenase  L glyceraldehyde to glycerol  NADP, EC 1.1.1.156, 1.1.1.2, 1.1.1.21, 1.1.1.372, 1.1.1.72, 1.3.1.20
   L Glyceraldehyde + H+ + NADPH <-> Glycerol + NADP+  (cytoplasm)
   Genes: KAL6761874.1 or KAL6751874.1 or KAL6747529.1 or KAL6761312.1 or KAL6754996.1 or KAL6751872.1

293. Glycerol dehydrogenase  NADP dependent, EC 1.1.1.1, 1.1.1.10, 1.1.1.156, 1.1.1.2, 1.1.1.21, 1.1.1.72, 1.3.1.20
   Glycerol + NADP+ <-> Dihydroxyacetone + H+ + NADPH  (cytoplasm)
   Genes: KAL6759519.1 or KAL6752073.1 or KAL6761874.1 or KAL6751874.1 or KAL6747529.1 or KAL6761312.1 or KAL6754996.1 or KAL6751872.1

294. Glycerol-2-phosphate phosphatase, EC 3.1.3.1, 3.1.3.19, 3.1.3.2, 3.1.3.25, 3.1.3.29
   Glycerol 2-phosphate + H2O <-> Glycerol + Phosphate  (cytoplasm)
   Genes: KAL6762632.1

295. Glycerol-3-phosphatase, EC 3.1.3.2, 3.1.3.21
   Glycerol 3-phosphate + H2O <-> Glycerol + Phosphate  (cytoplasm)
   Genes: KAL6748284.1

296. Glycerol kinase, EC 2.7.1.30
   ATP + Glycerol <-> ADP + Glycerol 3-phosphate + H+  (cytoplasm)
   Genes: KAL6758782.1

297. Glycerol-3-phosphate: acyl-coa acyltransferase (18:0), EC 2.3.1.15
   Glycerol 3-phosphate + octadecanoyl-coa <-> 1-octadecanoyl-sn-glycerol 3-phosphate + CoA  (cytoplasm)
   Genes: KAL6761080.1

298. Glycerophosphodiester phosphodiesterase (Glycerophosphocholine), EC 3.1.4.2, 3.1.4.46
   Sn-Glycero-3-phosphocholine + H2O <-> Choline + Glycerol 3-phosphate + H+  (cytoplasm)
   Genes: KAL6758918.1 or KAL6756850.1

299. CHOLD3, EC 1.1.1.-, 1.1.1.1
   Choline + NADP+ <-> Betaine aldehyde + H+ + NADPH  (cytoplasm)
   Genes: KAL6759519.1 or KAL6752073.1

300. Betaine-aldehyde dehydrogenase, EC 1.2.1.19, 1.2.1.3, 1.2.1.8
   Betaine aldehyde + H2O + NAD+ <-> Glycine betaine + 2 H+ + NADH  (cytoplasm)
   Genes: KAL6759519.1

301. Choline dehydrogenase, EC 1.1.1.1
   Choline + NAD+ <-> Betaine aldehyde + H+ + NADH  (cytoplasm)
   Genes: KAL6759519.1 or KAL6752073.1

302. Glycerophosphodiester phosphodiesterase (Glycerophosphoinositol), EC 3.1.4.44, 3.1.4.46
   Sn-Glycero-3-phospho-1-inositol + H2O <-> Glycerol 3-phosphate + H+ + myo-Inositol  (cytoplasm)
   Genes: KAL6758918.1 or KAL6756850.1

303. Glycerol-3-phosphate: acyl-coa acyltransferase (16:0), EC 2.3.1.15
   Glycerol 3-phosphate + Palmitoyl-CoA (n-C16:0CoA) <-> 1-hexadecanoyl-sn-glycerol 3-phosphate + CoA  (cytoplasm)
   Genes: KAL6761080.1

304. 1-Hexadecanoyl-sn-glycerol-3-phosphate O-acyltransferase (C16:0) (CoA Substrate), EC 2.3.1.51
   1-hexadecanoyl-sn-glycerol 3-phosphate + Palmitoyl-CoA (n-C16:0CoA) <-> CoA + 1,2-dihexadecanoyl-sn-glycerol 3-phosphate  (cytoplasm)
   Genes: KAL6756888.1 or KAL6761080.1

305. Glycerophosphodiester phosphodiesterase (Glycerophosphoserine), EC 3.1.4.46
   Glycerophosphoserine + H2O <-> Glycerol 3-phosphate + H+ + L-Serine  (cytoplasm)
   Genes: KAL6758918.1 or KAL6756850.1

306. Tryptophan synthase (indole), EC 4.2.1.122, 4.2.1.20
   Indole + L-Serine <-> H2O + L-Tryptophan  (cytoplasm)
   Genes: KAL6758033.1 or KAL6758116.1

307. L-Tryptophan decarboxy-lyase, EC 4.1.1.105, 4.1.1.28
   H+ + L-Tryptophan <-> CO2 + Tryptamine cytosol  (cytoplasm)
   Genes: KAL6764535.1

308. Tryptamine:oxygen oxidoreductase(deaminating)(flavin-containing), EC 1.4.3.21, 1.4.3.22, 1.4.3.4, 1.4.3.5, 1.4.3.6, 1.5.3.17
   H2O + O2 + Tryptamine cytosol <-> Hydrogen peroxide + Indole 3 acetaldehyde + Ammonium  (cytoplasm)
   Genes: KAL6755672.1 or KAL6751166.1

309. Aldehyde dehydrogenase  tryptophol  NAD, EC 1.1.1.1, 1.1.1.190
   H+ + Indole 3 acetaldehyde + NADH <-> Indole 3 ethanol + NAD+  (cytoplasm)
   Genes: KAL6759519.1 or KAL6752073.1

310. Aldehyde dehydrogenase (indole-3-acetaldehyde, NAD), EC 1.2.1.3, 1.2.1.5
   NAD+ + H2O + Indole 3 acetaldehyde <-> 2 H+ + NADH + Indole 3 acetate  (cytoplasm)
   Genes: KAL6759519.1

311. Amidase, EC 3.5.1.-, 3.5.1.4
   H2O + Indole 3 acetamide <-> Indole 3 acetate + Ammonium  (cytoplasm)
   Genes: KAL6763830.1

312. Myo-Inositol:oxygen oxidoreductase, EC 1.13.99.1
   myo-Inositol + O2 <-> D-Glucuronate + H+ + H2O  (cytoplasm)
   Genes: KAL6762230.1

313. Gulonate dehydrogenase, EC 1.1.1.19, 1.1.1.2
   D-Glucuronate + H+ + NADPH <-> L-gulonate + NADP+  (cytoplasm)
   Genes: KAL6754996.1 or KAL6761312.1 or KAL6747529.1 or KAL6761874.1 or KAL6751874.1 or KAL6751872.1

314. 1 alpha D Galactosyl myo inositol galactohydrolase, EC 3.2.1.22
   1-alpha-D-Galactosyl-myo-inositol + H2O <-> D-Galactose + myo-Inositol  (cytoplasm)
   Genes: KAL6760543.1

315. A galactosidase  galactose oligosaccharides, EC 3.2.1.22
   Galactose oligosaccharide C6H10O5 + H2O <-> D-Galactose  (cytoplasm)
   Genes: KAL6760543.1

316. A galactosidase  stachyose, EC 3.2.1.22, 3.2.1.26
   H2O + Stachyose C24H42O21 <-> D-Galactose + Raffinose  (cytoplasm)
   Genes: KAL6760543.1

317. Raffinose galactohydrolase, EC 3.2.1.22
   H2O + Raffinose <-> D-Galactose + Sucrose  (cytoplasm)
   Genes: KAL6760543.1

318. A galactosidase  galactomannan, EC 3.2.1.22
   Galactomannan C6H10O5 + H2O <-> D-Galactose  (cytoplasm)
   Genes: KAL6760543.1

319. Melibiitol galactohydrolase, EC 3.2.1.22
   H2O + Melibiitol C12H24O11 <-> D-Galactose + D-Sorbitol  (cytoplasm)
   Genes: KAL6760543.1

320. Alpha D glucoside glucohydrase, EC 3.2.1.20, 3.2.1.22
   D Gal alpha 1 6D Glucose C12H22O11 + H2O <-> D-Galactose + D-Glucose  (cytoplasm)
   Genes: KAL6756110.1 or KAL6760543.1

321. A-galactosidase (melibiose), EC 3.2.1.22
   H2O + melib <-> D-Galactose + D-Glucose  (cytoplasm)
   Genes: KAL6760543.1

322. Amylomaltase (maltopentaose), EC 2.4.1.25, 2.4.1.8, 3.2.1.20, 4.2.1.131
   Maltose C12H22O11 + Maltopentaose <-> D-Glucose + Maltohexaose  (cytoplasm)
   Genes: KAL6749762.1 or KAL6756110.1

323. Amylomaltase (maltotetraose), EC 2.4.1.25, 2.4.1.8, 3.2.1.20, 4.2.1.131
   Maltose C12H22O11 + Maltotetraose <-> D-Glucose + Maltopentaose  (cytoplasm)
   Genes: KAL6749762.1 or KAL6756110.1

324. Amylomaltase (maltohexaose), EC 2.4.1.25
   Maltose C12H22O11 + Maltohexaose <-> D-Glucose + Maltoheptaose  (cytoplasm)
   Genes: KAL6749762.1

325. Amylomaltase (maltotriose), EC 2.4.1.25, 2.4.1.8, 3.2.1.20, 4.2.1.131
   Maltose C12H22O11 + Maltotriose C18H32O16 <-> D-Glucose + Maltotetraose  (cytoplasm)
   Genes: KAL6749762.1 or KAL6756110.1

326. Glucose-6-phosphate phosphatase, EC 3.1.3.2, 3.1.3.25, 3.1.3.58, 3.1.3.9
   D-Glucose 6-phosphate + H2O <-> D-Glucose + Phosphate  (cytoplasm)
   Genes: KAL6762632.1

327. D sorbitol reductase, EC 1.1.1.10, 1.1.1.19, 1.1.1.2, 1.1.1.21, 1.1.1.72
   D-Glucose + H+ + NADPH <-> NADP+ + D-Sorbitol  (cytoplasm)
   Genes: KAL6754996.1 or KAL6761312.1 or KAL6747529.1 or KAL6761874.1 or KAL6751874.1 or KAL6751872.1

328. Maltodextrin glucosidase (maltohexaose), EC 3.2.1.20
   H2O + Maltohexaose <-> D-Glucose + Maltopentaose  (cytoplasm)
   Genes: KAL6756110.1

329. Alpha glucosidase, EC 3.2.1.20
   H2O + Maltose C12H22O11 <-> 2 D-Glucose  (cytoplasm)
   Genes: KAL6756110.1

330. Maltodextrin glucosidase (maltopentaose), EC 3.2.1.20, 3.2.1.74
   H2O + Maltopentaose <-> D-Glucose + Maltotetraose  (cytoplasm)
   Genes: KAL6756110.1

331. Maltodextrin glucosidase (maltotriose), EC 2.4.1.8, 3.2.1.20
   H2O + Maltotriose C18H32O16 <-> D-Glucose + Maltose C12H22O11  (cytoplasm)
   Genes: KAL6756110.1

332. Sucrose hydrolyzing enzyme, EC 2.4.1.10, 2.4.1.4, 2.4.1.9, 3.2.1.10, 3.2.1.20, 3.2.1.26, 3.2.1.48
   H2O + Sucrose <-> D-Fructose + D-Glucose  (cytoplasm)
   Genes: KAL6756110.1

333. D-fructose 1-phosphate phosphatase, EC 3.1.3.-, 3.1.3.11, 3.1.3.23
   D-Fructose 1-phosphate + H2O <-> Phosphate + D-Fructose  (cytoplasm)
   Genes: KAL6756500.1

334. Alpha,alpha-trehalase, EC 3.2.1.20, 3.2.1.28
   H2O + Trehalose <-> 2 D-Glucose  (cytoplasm)
   Genes: KAL6756110.1

335. Maltodextrin glucosidase (maltoheptaose), EC 3.2.1.20
   H2O + Maltoheptaose <-> D-Glucose + Maltohexaose  (cytoplasm)
   Genes: KAL6756110.1

336. Maltodextrin phosphorylase (maltohexaose), EC 2.4.1.1
   Maltohexaose + Phosphate <-> D-Glucose 1-phosphate + Maltopentaose  (cytoplasm)
   Genes: KAL6753117.1

337. Glucose-1-phosphate adenylyltransferase, EC 2.7.7.27
   ATP + D-Glucose 1-phosphate + H+ <-> ADPglucose C16H23N5O15P2 + Diphosphate  (cytoplasm)
   Genes: KAL6754166.1 or KAL6760903.1

338. ADPglucose diphosphatase, EC 3.6.1.13, 3.6.1.21, 3.6.1.9
   ADPglucose C16H23N5O15P2 + H2O <-> 2 H+ + D-Glucose 1-phosphate + AMP  (cytoplasm)
   Genes: KAL6759895.1 or KAL6760913.1 or KAL6763309.1

339. Phosphoglucomutase, EC 5.4.2.2, 5.4.2.5, 5.4.2.8
   D-Glucose 1-phosphate <-> D-Glucose 6-phosphate  (cytoplasm)
   Genes: KAL6764775.1 or KAL6761812.1

340. Myo Inositol 1 phosphate synthase, EC 5.5.1.4
   D-Glucose 6-phosphate <-> 1D-myo-Inositol 1-phosphate  (cytoplasm)
   Genes: KAL6748164.1

341. 1D-myo-inositol-3-phosphate lyase (isomerizing), EC 5.5.1.4
   D-Glucose 6-phosphate <-> 1D-myo-Inositol 3-phosphate  (cytoplasm)
   Genes: KAL6748164.1

342. Myo-inositol-3-phosphate synthase (g6p-B), EC 5.5.1.4
   beta-D-glucose 6-phosphate <-> 1D-myo-Inositol 3-phosphate  (cytoplasm)
   Genes: KAL6748164.1

343. Myo-inositol-3-phosphate synthase (g6p-A), EC 5.5.1.4
   alpha-D-glucose 6 phosphate <-> 1D-myo-Inositol 3-phosphate  (cytoplasm)
   Genes: KAL6748164.1

344. Alpha,alpha-trehalose-phosphate synthase (UDP-forming), EC 2.4.1.15
   D-Glucose 6-phosphate + UDP-glucose <-> H+ + alpha,alpha'-Trehalose 6-phosphate + UDP  (cytoplasm)
   Genes: KAL6747152.1 or KAL6765404.1

345. Phosphoglucomutase, EC 5.4.2.2, 5.4.2.5
   D-Glucose 1-phosphate <-> alpha-D-glucose 6 phosphate  (cytoplasm)
   Genes: KAL6764775.1

346. Glucose-6-phosphate isomerase, EC 5.1.3.15, 5.3.1.9
   alpha-D-glucose 6 phosphate <-> beta-D-glucose 6-phosphate  (cytoplasm)
   Genes: KAL6763289.1 or KAL6751206.1

347. Glycogen phosphorylase, EC 2.4.1.1
   Branching glycogen + Phosphate <-> D-Glucose 1-phosphate  (cytoplasm)
   Genes: KAL6753117.1

348. Maltodextrin phosphorylase (maltoheptaose), EC 2.4.1.1
   Maltoheptaose + Phosphate <-> D-Glucose 1-phosphate + Maltohexaose  (cytoplasm)
   Genes: KAL6753117.1

349. Maltodextrin phosphorylase (maltopentaose), EC 2.4.1.1
   Maltopentaose + Phosphate <-> D-Glucose 1-phosphate + Maltotetraose  (cytoplasm)
   Genes: KAL6753117.1

350. MNXR86162, EC 1.11.1.13, 1.16.3.-, 2.4.1.25, 2.4.1.63, 2.4.1.8, 3.1.3.90, 3.2.1.20, 4.2.1.131
   Maltose C12H22O11 + Phosphate <-> H2O + Maltose 6'-phosphate  (cytoplasm)
   Genes: KAL6749762.1 or KAL6756110.1

351. 3-Decaprenyl-4-hydroxy-5-methoxybenzoate  decarboxylation, EC 4.1.1.-, 4.1.1.130
   3-Decaprenyl-4-hydroxy-5-methoxybenzoate + H+ <-> 2-Decaprenyl-6-methoxyphenol + CO2  (mitochondrion)
   Genes: KAL6750485.1

352. 2-oxoisovalerate dehydrogenase (acylating; 4-methyl-2-oxopentaoate), mitochondrial, EC 1.2.1.25, 1.2.4.4, 1.8.1.4, 2.3.1.168
   NAD+ + 4-Methyl-2-oxopentanoate + CoA <-> Isovaleryl-CoA + CO2 + NADH  (mitochondrion)
   Genes: KAL6758550.1 or KAL6751666.1

353. Aminobutyraldehyde dehydrogenase, EC 1.2.1.-, 1.2.1.19, 1.2.1.3
   4-Aminobutanal + H2O + NAD+ <-> 4-Aminobutanoate + 2 H+ + NADH  (cytoplasm)
   Genes: KAL6759519.1

354. Ap5A hydrolase, EC 3.6.1.41, 3.6.1.55, 3.6.1.61
   P1,P5-Bis(5'-adenosyl) pentaphosphate + H2O <-> ADP + ATP + 2 H+  (cytoplasm)
   Genes: KAL6765196.1

355. 3-Sulfino-L-alanine carboxy-lyase, EC 4.1.1.15, 4.1.1.29
   3-Sulfino-L-alanine + H+ <-> Hypotaurine; 2-Aminoethanesulfinic acid + CO2  (cytoplasm)
   Genes: KAL6753452.1

356. 3,4-Dihydroxyphenylethyleneglycol NAD+ oxidoreductase, EC 1.1.1.1
   H+ + 3,4-Dihydroxymandelaldehyde + NADH <-> 3,4-Dihydroxyphenylethyleneglycol + NAD+  (cytoplasm)
   Genes: KAL6759519.1 or KAL6752073.1

357. Beta-D-Fructose 1,6-bisphosphate 1-phosphohydrolase, EC 3.1.3.11
   beta-D-Fructose 1,6-bisphosphate + H2O <-> beta-D-Fructose 6-phosphate + Phosphate  (cytoplasm)
   Genes: KAL6756500.1

358. Malonic semialdehyde reductase, EC 1.1.1.-, 1.1.1.2, 1.1.1.298, 1.1.1.n11
   H+ + Malonate semialdehyde + NADPH <-> 3-Hydroxypropanoate + NADP+  (cytoplasm)
   Genes: KAL6761874.1 or KAL6751874.1 or KAL6747529.1 or KAL6761312.1 or KAL6754996.1 or KAL6751872.1 or KAL6753464.1

359. Cyanate aminohydrolase, EC 4.2.1.104
   Cyanate + 3 H+ + Bicarbonate <-> 2 CO2 + Ammonium  (cytoplasm)
   Genes: KAL6765814.1

360. Aldehyde dehydrogenase  heptanal  NAD, EC 1.2.1.3, 1.2.1.5
   H2O + Heptanal + NAD+ <-> 2 H+ + Heptanoate + NADH  (cytoplasm)
   Genes: KAL6759519.1

361. 3-hydroxyacyl-[acyl-carrier-protein] dehydratase (n-C8:0), EC 2.3.1.-, 2.3.1.85, 2.3.1.86, 4.2.1.58, 4.2.1.59, 4.2.1.61
   (R)-3-Hydroxyoctanoyl-[acyl-carrier protein] <-> H2O + Trans-Oct-2-enoyl-[acyl-carrier protein]  (cytoplasm)
   Genes: KAL6759804.1

362. Cytidine kinase (GTP), EC 2.7.1.-, 2.7.1.213, 2.7.1.48
   Cytidine + GTP <-> CMP + GDP + H+  (cytoplasm)
   Genes: KAL6751160.1 or KAL6752402.1 or KAL6744717.1

363. L-xylulose 5-phosphate 3-epimerase, EC 5.-.-.-, 5.1.3.1, 5.1.3.22
   L-Xylulose 5-phosphate <-> L-Ribulose 5-phosphate  (cytoplasm)
   Genes: KAL6757956.1 or KAL6756967.1 or KAL6757952.1 or KAL6756971.1

364. Cis-2-Methyl-5-isopropylhexa-2,5-dienoyl-CoA hydro-lyase (m), EC 4.2.1.17
   Cis-2-Methyl-5-isopropylhexa-2,5-dienoyl-CoA + H2O <-> 3-Hydroxy-2,6-dimethyl-5-methylene-heptanoyl-CoA  (mitochondrion)
   Genes: KAL6754404.1

365. Trans-2-Methyl-5-isopropylhexa-2,5-dienoyl-CoA hydro-lyase (m), EC 4.2.1.17
   Trans-2-Methyl-5-isopropylhexa-2,5-dienoyl-CoA + H2O <-> 3-Hydroxy-2,6-dimethyl-5-methylene-heptanoyl-CoA  (mitochondrion)
   Genes: KAL6754404.1

366. Lysine decarboxylase, EC 4.1.1.17, 4.1.1.18, 4.1.1.19, 4.1.1.50
   H+ + L-Lysine <-> 1,5-Diaminopentane + CO2  (cytoplasm)
   Genes: KAL6751256.1

367. Aminopropylcadaverine synthase, EC 2.5.1.104, 2.5.1.16
   1,5-Diaminopentane + S-Adenosylmethioninamine <-> 5-Methylthioadenosine + H+ + N-3-aminopropyl-1,5-diaminopentane  (cytoplasm)
   Genes: KAL6756017.1 or KAL6760201.1

368. ATP maintenance requirement, EC 2.3.1.193, 2.7.1.1, 2.7.1.2, 2.7.11.24, 3.1.3.1, 3.1.3.2, 3.1.3.29, 3.4.21.53, 3.6.1.-, 3.6.1.15, 3.6.1.3, 3.6.1.5, 3.6.1.8, 3.6.2.1, 3.6.3.1, 3.6.3.10, 3.6.3.11, 3.6.3.12, 3.6.3.14, 3.6.3.15, 3.6.3.16, 3.6.3.17, 3.6.3.18, 3.6.3.19, 3.6.3.2, 3.6.3.20, 3.6.3.21, 3.6.3.22, 3.6.3.23, 3.6.3.24, 3.6.3.25, 3.6.3.26, 3.6.3.27, 3.6.3.28, 3.6.3.29, 3.6.3.3, 3.6.3.30, 3.6.3.31, 3.6.3.32, 3.6.3.33, 3.6.3.34, 3.6.3.35, 3.6.3.36, 3.6.3.37, 3.6.3.38, 3.6.3.39, 3.6.3.4, 3.6.3.40, 3.6.3.41, 3.6.3.42, 3.6.3.43, 3.6.3.44, 3.6.3.46, 3.6.3.47, 3.6.3.48, 3.6.3.49, 3.6.3.5, 3.6.3.50, 3.6.3.51, 3.6.3.52, 3.6.3.53, 3.6.3.54, 3.6.3.55, 3.6.3.6, 3.6.3.7, 3.6.3.8, 3.6.3.9, 3.6.4.1, 3.6.4.10, 3.6.4.11, 3.6.4.12, 3.6.4.13, 3.6.4.2, 3.6.4.3, 3.6.4.4, 3.6.4.5, 3.6.4.6, 3.6.4.7, 3.6.4.8, 3.6.4.9, 5.6.1.1, 5.6.1.7, 5.6.1.8, 5.6.2.3, 5.6.2.4, 7.1.2.1, 7.1.2.2, 7.6.2.1, 7.6.2.2
   ATP + H2O <-> ADP + H+ + Phosphate  (cytoplasm)
   Genes: KAL6765526.1 or KAL6747738.1 or KAL6752411.1 or KAL6759271.1 or KAL6748339.1 or KAL6758962.1 or KAL6747860.1 or KAL6756473.1 or KAL6751394.1 or KAL6761861.1 or KAL6757789.1 or KAL6751304.1 or KAL6760881.1 or KAL6765586.1 or KAL6763961.1 or KAL6749863.1 or KAL6748939.1 or KAL6765133.1 or KAL6756209.1 or KAL6757514.1 or KAL6761653.1 or KAL6762872.1 or KAL6752884.1 or KAL6765790.1 or KAL6745797.1 or KAL6754763.1 or KAL6757999.1 or KAL6760535.1 or KAL6752288.1 or KAL6754040.1 or KAL6759166.1 or KAL6745677.1 or KAL6758791.1 or KAL6755306.1 or KAL6748037.1 or KAL6750287.1 or KAL6753636.1 or KAL6762312.1 or KAL6750049.1 or KAL6751384.1 or KAL6757285.1 or KAL6761962.1 or KAL6765016.1 or KAL6753625.1 or KAL6755104.1 or KAL6760762.1 or KAL6751383.1 or KAL6751022.1 or KAL6761806.1 or KAL6756698.1 or KAL6755180.1 or KAL6765945.1 or KAL6765995.1 or KAL6753466.1 or KAL6759413.1 or KAL6748525.1 or KAL6757306.1 or KAL6756496.1 or KAL6756495.1 or KAL6748778.1

369. ATP:cytidine 5'-phosphotransferase, EC 2.7.1.-, 2.7.1.213, 2.7.1.48, 2.7.1.74
   Cytidine + ATP <-> CMP + H+ + ADP  (cytoplasm)
   Genes: KAL6751160.1 or KAL6752402.1 or KAL6744717.1